Propanoate metabolism in Elizabethkingia anophelis NUHP1
Subsystem of KBase model GCF_000495935.2, a genome-scale metabolic model of Elizabethkingia anophelis NUHP1. It holds 4 reactions and 3 genes.
The model file names no subsystems; reactions are grouped by the subsystem or pathway that their identifiers have in BiGG, VMH, KEGG or MetaCyc, so a group may be only a fragment of its pathway.

1. glycerone-phosphate phosphate-lyase (methylglyoxal-forming), EC 4.2.3.3
   Glycerone-phosphate => Phosphate + 2-Oxopropanal  (cytosol)
   Genes: BD94_RS11205
   KEGG R01016

2. ATP:propanoate adenylyltransferase, EC 6.2.1.1, 6.2.1.17
   PPi + Propionyladenylate => ATP + Propionate  (cytosol)
   Genes: BD94_RS10195 and BD94_RS13400
   KEGG R01354

3. Propanoate:CoA ligase (ADP-forming), EC 6.2.1.13
   ATP + CoA + Propionate <=> ADP + Phosphate + Propionyl-CoA  (cytosol)
   Genes: BD94_RS10195 and BD94_RS13400
   KEGG R00920

4. Propionyladenylate:CoA propionyltransferase, EC 6.2.1.1, 6.2.1.17
   CoA + Propionyladenylate => AMP + H+ + Propionyl-CoA  (cytosol)
   Genes: BD94_RS10195 and BD94_RS13400
   KEGG R00926

Genes: BD94_RS11205, BD94_RS10195, BD94_RS13400